One subsystem of Mus musculus (SchroederLabWSU/ecMMU1868-TPS), a genome-scale metabolic model of Mus musculus: 20 reactions and 5 genes.

1. Dolichol-phosphate phosphohydrolase, human (uterus)
   0.1 Dolichyl Phosphate [endoplasmic_reticulum] + H2O [endoplasmic_reticulum] + 0.247127 prot_A0A2R8VJX4 [cytoplasm] => 0.1 Dolichol, Human Uterine Homolog [endoplasmic_reticulum] + Orthophosphate [endoplasmic_reticulum]
   Genes: Alg10
   MetaNetX MNXR142812

2. Dolichol diffusion, human (uterus)
   0.1 Dolichol, Human Uterine Homolog [endoplasmic_reticulum] => 0.1 Dolichol, Human Uterine Homolog [cytoplasm]
   MetaNetX MNXR142800

3. Dolichol diffusion, human (uterus) (reversible)
   0.1 Dolichol, Human Uterine Homolog [cytoplasm] => 0.1 Dolichol, Human Uterine Homolog [endoplasmic_reticulum]
   MetaNetX MNXR142800

4. Dolichol kinase, human (uterus)
   Cytidine-5'-Triphosphate + 0.1 Dolichol, Human Uterine Homolog + 0.912804 prot_standard => Cytidine-5'-DIphosphate + 0.1 Dolichyl Phosphate + H+  (cytoplasm)
   MetaNetX MNXR142802

5. Dolichyl-phosphate D-mannosyltransferase (uterus)
   0.1 Dolichyl Phosphate + Guanosine-Diphosphate-Alpha-D-Mannose + 8136.11 prot_A2BDX2 + 4316.67 prot_E0CXW3 + 3520.49 prot_Q9D1Q4 => 0.1 Dolichyl Phosphate D-Mannose, Human Uterine Homolog + GDP  (cytoplasm)
   Genes: Dpm3 and Dpm2 and Dpm1
   MetaNetX MNXR142822

6. Dolichol-phosphate mannose flippase (uterus)
   0.1 Dolichyl Phosphate D-Mannose, Human Uterine Homolog [cytoplasm] => 0.1 Dolichyl Phosphate D-Mannose, Human Uterine Homolog [endoplasmic_reticulum]
   MetaNetX MNXR142804

7. Dolichol phosphate flippase (uterus)
   0.1 Dolichyl Phosphate [endoplasmic_reticulum] => 0.1 Dolichyl Phosphate [cytoplasm]
   MetaNetX MNXR142824

8. Trans,trans,cis-geranylgeranyl diphosphate synthase, EC 2.5.1.-
   Farnesyl Diphosphate + Isopentenyl Diphosphate + 0.912804 prot_standard => Diphosphate + Trans,Trans,Cis-Geranylgeranyl Diphosphate  (cytoplasm)
   MetaNetX MNXR99666

9. Geranylgeranyltransferase (liver)
   17.6 Isopentenyl Diphosphate + 0.912804 prot_standard + Trans,Trans,Cis-Geranylgeranyl Diphosphate => 0.1 Dehydrodolichol Diphosphate, Human Liver Homolog + 17.6 Diphosphate  (cytoplasm)
   MetaNetX MNXR143127

10. Dehydrodolichol diphosphate phosphatase (liver)
   0.1 Dehydrodolichol Diphosphate, Human Liver Homolog + H2O + 0.912804 prot_standard => 0.1 Dehydrodolichol Phosphate, Human Liver Homolog + H+ + Orthophosphate  (cytoplasm)
   MetaNetX MNXR142726

11. Dehydrodolichol phosphate phosphatase (liver)
   0.1 Dehydrodolichol Phosphate, Human Liver Homolog + H2O + 0.912804 prot_standard => 0.1 Dehydrodolichol, Human Liver Homolog + Orthophosphate  (cytoplasm)
   MetaNetX MNXR142728

12. Dehydrodolichol reductase (liver)
   0.1 Dehydrodolichol, Human Liver Homolog + H+ + NADPH + 0.912804 prot_standard => 0.1 Dolichol, Human Liver Homolog + NADP+  (cytoplasm)
   MetaNetX MNXR142730

13. Dolichol diffusion, human (liver) (reversible)
   0.1 Dolichol, Human Liver Homolog [cytoplasm] => 0.1 Dolichol, Human Liver Homolog [endoplasmic_reticulum]
   MetaNetX MNXR142799

14. Dolichol diffusion, human (liver)
   0.1 Dolichol, Human Liver Homolog [endoplasmic_reticulum] => 0.1 Dolichol, Human Liver Homolog [cytoplasm]
   MetaNetX MNXR142799

15. Dolichol kinase, human (liver)
   Cytidine-5'-Triphosphate + 0.1 Dolichol, Human Liver Homolog + 0.912804 prot_standard => Cytidine-5'-DIphosphate + 0.1 Dolichyl Phosphate + H+  (cytoplasm)
   MetaNetX MNXR142801

16. UDPglucose:dolichyl-phosphate beta-D-glucosyltransferase (liver)
   0.1 Dolichyl Phosphate + 48.1746 prot_D6RCG2 + Uridine-5'-Diphosphate-Glucose => 0.1 Dolichyl Beta-D-Glucosyl Phosphate, Human Liver Homolog + Uridine Diphosphate  (cytoplasm)
   Genes: Alg5
   MetaNetX MNXR143424

17. Dolichyl beta-D-glucosyl phosphate flippase (liver)
   0.1 Dolichyl Beta-D-Glucosyl Phosphate, Human Liver Homolog [cytoplasm] => 0.1 Dolichyl Beta-D-Glucosyl Phosphate, Human Liver Homolog [endoplasmic_reticulum]
   MetaNetX MNXR142795

18. Dolichyl-beta-D-glucosyl-phosphate dolichylphosphohydrolase (liver)
   0.1 Dolichyl Beta-D-Glucosyl Phosphate, Human Liver Homolog [endoplasmic_reticulum] + H2O [endoplasmic_reticulum] + 0.912804 prot_standard [cytoplasm] => 0.1 Dolichyl Phosphate [endoplasmic_reticulum] + D-Glucose [endoplasmic_reticulum] + H+ [endoplasmic_reticulum]
   MetaNetX MNXR142797

19. Dolichol-phosphate phosphohydrolase, human (liver)
   0.1 Dolichyl Phosphate [endoplasmic_reticulum] + H2O [endoplasmic_reticulum] + 0.247127 prot_A0A2R8VJX4 [cytoplasm] => 0.1 Dolichol, Human Liver Homolog [endoplasmic_reticulum] + Orthophosphate [endoplasmic_reticulum]
   Genes: Alg10
   MetaNetX MNXR142811

20. Dolichol phosphate flippase (liver)
   0.1 Dolichyl Phosphate [endoplasmic_reticulum] => 0.1 Dolichyl Phosphate [cytoplasm]
   MetaNetX MNXR142823

Subsystem: N-glycan synthesis